Sulfur metabolism - Porphyrobacter sp. CACIAM 03H1
KEGG pathway porc00920
Organism: Porphyrobacter sp. CACIAM 03H1 (Prokaryotes > Bacteria > Alphaproteobacteria > Porphyrobacter)
The steps and any description are KEGG's general ones. This genome's genes are matched to them by orthology.
Only part of this genome's gene assignments is listed here.
Class: Metabolism > Energy metabolism

[Reactions]
* 3-(Methylthio)propanoyl-CoA => 3-(Methylthio)acryloyl-CoA. 3-(Methylthio)propanoyl-CoA + Acceptor <=> 3-(Methylthio)acryloyl-CoA + Reduced acceptor (R11130, EC 1.3.99.41). Catalysed by 3-(methylsulfanyl)propanoyl-CoA dehydrogenase: CBR61_01965.
* Thiosulfate => Sulfate. Thiosulfate + 5 H2O + 8 Ferricytochrome c <=> 2 Sulfate + 8 Ferrocytochrome c + 10 H+ (R10151). Catalysed by sulfur-oxidizing protein SoxY: CBR61_06015.
* Thiosulfate => Sulfite. Thiosulfate + Cyanide ion <=> Sulfite + Thiocyanate (R01931, EC 2.8.1.1). Catalysed by thiosulfate/3-mercaptopyruvate sulfurtransferase: sseA (CBR61_06705).
